One subsystem of 2047.689 (emmamglass/PATHGENN), a genome-scale metabolic model of Rothia dentocariosa: 4 reactions and 3 genes.
The model file names no subsystems; reactions are grouped by the subsystem or pathway that their identifiers have in BiGG, VMH, KEGG or MetaCyc, so a group may be only a fragment of its pathway.
The model names genes by KEGG entries, such as rhj:HZY79_12550. These are probably homologs, not this organism's own genes.

1. NAD-dependent threonine 4-phosphate dehydrogenase, EC 1.1.1.262
   4-(Phosphonooxy)-threonine + NAD <-> 2-Amino-3-oxo-4-phosphonooxybutyrate + NADH + H+  (cytosol)
   Genes: rhj:HZY79_12550

2. rxn05116
   H+ + 2-Amino-3-oxo-4-phosphonooxybutyrate -> 3-Amino-2-oxopropyl phosphate + CO2  (cytosol)
   Genes: rhj:HZY79_12550

3. O-Phospho-4-hydroxy-L-threonine phospho-lyase (adding water), EC 4.2.3.1
   H2O + 4-(Phosphonooxy)-threonine -> 4-Hydroxy-L-threonine + Phosphate  (cytosol)
   Genes: rdn:HMPREF0733_11707

4. PYRIDOXINE-4-DEHYDROGENASE-RXN, EC 1.1.1.65
   Pyridoxol + NADP <-> Pyridoxal + NADPH + H+  (cytosol)
   Genes: bur:Bcep18194_B2855

Genes: rhj:HZY79_12550, rdn:HMPREF0733_11707, bur:Bcep18194_B2855

Subsystem: Vitamin B6 metabolism